Fatty Acid Degradation in Beijerinckia indica subsp. indica ATCC 9039
Subsystem of KBase model GCF_000019845.1, a genome-scale metabolic model of Beijerinckia indica subsp. indica ATCC 9039. It holds 5 reactions and 10 genes.
The model file names no subsystems; reactions are grouped by the subsystem or pathway that their identifiers have in BiGG, VMH, KEGG or MetaCyc, so a group may be only a fragment of its pathway.

1. (S)-3-Hydroxybutanoyl-CoA:NAD+ oxidoreductase, EC 1.1.1.211, 1.1.1.35
   NAD + (S)-3-Hydroxybutyryl-CoA <-> NADH + H+ + Acetoacetyl-CoA  (cytosol)
   Genes: BIND_RS16590 and BIND_RS08900
   KEGG R01975

2. Acetyl-CoA:acetyl-CoA C-acetyltransferase, EC 2.3.1.9
   2 Acetyl-CoA <-> CoA + Acetoacetyl-CoA  (cytosol)
   Genes: (BIND_RS15490 and BIND_RS02165 and BIND_RS08905) or (BIND_RS15490 and BIND_RS02165 and BIND_RS08905)
   KEGG R00238

3. acyl-CoA dehydrogenase (octanoyl-CoA)
   NADH + H+ + (2E)-Octenoyl-CoA -> NAD + Octanoyl-CoA  (cytosol)
   Genes: BIND_RS02665

4. acyl-CoA dehydrogenase (tetradecanoyl-CoA)
   NADH + H+ + (2E)-Tetradecenoyl-CoA -> NAD + Myristoyl-CoA  (cytosol)
   Genes: BIND_RS02665

5. (S)-3-Hydroxybutanoyl-CoA hydro-lyase, EC 4.2.1.-, 4.2.1.17, 4.2.1.55
   (S)-3-Hydroxybutyryl-CoA <-> H2O + Crotonyl-CoA  (cytosol)
   Genes: BIND_RS11195 and BIND_RS03165 and BIND_RS16620 and BIND_RS08865
   KEGG R03026